bin56.mdl (vicru93/Community-scale-metabolic-modelling-in-AD): Propanoate metabolism
Organism: an organism or community that the file does not name
5 reactions and 11 genes.
The model file names no subsystems; reactions are grouped by the subsystem or pathway that their identifiers have in BiGG, VMH, KEGG or MetaCyc, so a group may be only a fragment of its pathway.

reaction | equation | compartment | EC | gene rule | PMID
rxn00672_c0: (S)-methylmalonyl-CoA carboxy-lyase (propanoyl-CoA-forming) | H+ + D-methylmalonyl-CoA -> CO2 + Propionyl-CoA | cytosol | 4.1.1.41, 7.2.4.3, 4.1.1.94 | bin56.fa_assembly.RAST.CDS.1334 and bin56.fa_assembly.RAST.CDS.478 | -
rxn00670_c0: propanoyl-CoA:phosphate propanoyltransferase | Phosphate + Propionyl-CoA <-> CoA + Propionyl phosphate | cytosol | 2.3.1.-, 2.3.1.8, 2.3.1.222 | bin56.fa_assembly.RAST.CDS.1441_mRNA and bin56.fa_assembly.RAST.CDS.1441 | -
rxn00748_c0: glycerone-phosphate phosphate-lyase (methylglyoxal-forming) | Glycerone-phosphate -> Phosphate + 2-Oxopropanal | cytosol | 4.2.3.3 | bin56.fa_assembly.RAST.CDS.828 and bin56.fa_assembly.RAST.CDS.828_mRNA and bin56.fa_assembly.RAST.CDS.2523_mRNA and bin56.fa_assembly.RAST.CDS.2523 | -
rxn01710_c0: Propane-1,3-diol:NAD+ 1-oxidoreductase | NADH + H+ + Propanal <-> NAD + Optal | cytosol | 1.1.1.202, 1.1.1.1 | bin56.fa_assembly.RAST.CDS.2798 | -
rxn14178_c0: 2-oxobutanoate:ferredoxin 2-oxidoreductase (CoA-propanoylating) | CoA + 2-Oxobutyrate + 2 Oxidizedferredoxin -> CO2 + H+ + Propionyl-CoA + 2 Reducedferredoxin | cytosol | 1.2.7.1, 1.2.7.2 | bin56.fa_assembly.RAST.CDS.1924_mRNA and bin56.fa_assembly.RAST.CDS.1924 | -

Genes: bin56.fa_assembly.RAST.CDS.1334, bin56.fa_assembly.RAST.CDS.478, bin56.fa_assembly.RAST.CDS.828, bin56.fa_assembly.RAST.CDS.828_mRNA, bin56.fa_assembly.RAST.CDS.2523_mRNA, bin56.fa_assembly.RAST.CDS.2523, bin56.fa_assembly.RAST.CDS.1441_mRNA, bin56.fa_assembly.RAST.CDS.1441, bin56.fa_assembly.RAST.CDS.2798, bin56.fa_assembly.RAST.CDS.1924_mRNA, bin56.fa_assembly.RAST.CDS.1924